A KEGG organism pathway
Organism: Stenotrophomonas lactitubi (Prokaryotes > Bacteria > other Gammaproteobacteria > Stenotrophomonas)
Projected from a reference pathway through KEGG orthologs, so not all of it need apply to this organism.
Only part of this genome's gene assignments is listed here.

[Reaction sequence 1]
1) Acetyl-[acyl-carrier protein] + Malonyl-[acyl-carrier protein] => Acetoacetyl-[acp]. Acetyl-[acyl-carrier protein] + Malonyl-[acyl-carrier protein] <=> Acetoacetyl-[acp] + CO2 + Acyl-carrier protein (R04355, EC 2.3.1.179). Catalysed by 3-oxoacyl-[acyl-carrier-protein] synthase II: AB9L18_00515.
2) Acetoacetyl-[acp] => (3R)-3-Hydroxybutanoyl-[acyl-carrier protein]. (3R)-3-Hydroxybutanoyl-[acyl-carrier protein] + NADP+ <=> Acetoacetyl-[acp] + NADPH + H+ (R04533, EC 1.1.1.100). Catalysed by 3-oxoacyl-[acyl-carrier protein] reductase: AB9L18_04970, AB9L18_11105, fabG (AB9L18_15820).
3) (3R)-3-Hydroxybutanoyl-[acyl-carrier protein] => But-2-enoyl-[acyl-carrier protein]. (3R)-3-Hydroxybutanoyl-[acyl-carrier protein] <=> But-2-enoyl-[acyl-carrier protein] + H2O (R04428, EC 4.2.1.59). Catalysed by 3-hydroxyacyl-[acyl-carrier protein] dehydratase / trans-2-decenoyl-[acyl-carrier protein] isomerase: fabA (AB9L18_17890); 3-hydroxyacyl-[acyl-carrier-protein] dehydratase: fabZ (AB9L18_13940).
4) But-2-enoyl-[acyl-carrier protein] => Butyryl-[acp]. Butyryl-[acp] + NAD+ <=> But-2-enoyl-[acyl-carrier protein] + NADH + H+ (R04429, EC 1.3.1.9). Catalysed by enoyl-[acyl-carrier protein] reductase / trans-2-enoyl-CoA reductase (NAD+): fabV (AB9L18_12115).
5) Butyryl-[acp] + Malonyl-[acyl-carrier protein] => 3-Oxohexanoyl-[acp]. Butyryl-[acp] + Malonyl-[acyl-carrier protein] <=> 3-Oxohexanoyl-[acp] + CO2 + Acyl-carrier protein (R04952, EC 2.3.1.179). Catalysed by 3-oxoacyl-[acyl-carrier-protein] synthase II: AB9L18_00515.
6) 3-Oxohexanoyl-[acp] => (3R)-3-Hydroxyhexanoyl-[acyl-carrier protein]. (3R)-3-Hydroxyhexanoyl-[acyl-carrier protein] + NADP+ <=> 3-Oxohexanoyl-[acp] + NADPH + H+ (R04953, EC 1.1.1.100). Catalysed by 3-oxoacyl-[acyl-carrier protein] reductase: AB9L18_04970, AB9L18_11105, fabG.
7) (3R)-3-Hydroxyhexanoyl-[acyl-carrier protein] => trans-Hex-2-enoyl-[acp]. (3R)-3-Hydroxyhexanoyl-[acyl-carrier protein] <=> trans-Hex-2-enoyl-[acp] + H2O (R04954, EC 4.2.1.59). Catalysed by 3-hydroxyacyl-[acyl-carrier protein] dehydratase / trans-2-decenoyl-[acyl-carrier protein] isomerase: fabA; 3-hydroxyacyl-[acyl-carrier-protein] dehydratase: fabZ.
8) trans-Hex-2-enoyl-[acp] => Hexanoyl-[acp]. Hexanoyl-[acp] + NAD+ <=> trans-Hex-2-enoyl-[acp] + NADH + H+ (R04955, EC 1.3.1.9). Catalysed by enoyl-[acyl-carrier protein] reductase / trans-2-enoyl-CoA reductase (NAD+): fabV.
9) Hexanoyl-[acp] + Malonyl-[acyl-carrier protein] => 3-Oxooctanoyl-[acp]. Hexanoyl-[acp] + Malonyl-[acyl-carrier protein] <=> 3-Oxooctanoyl-[acp] + CO2 + Acyl-carrier protein (R04957, EC 2.3.1.179). Catalysed by 3-oxoacyl-[acyl-carrier-protein] synthase II: AB9L18_00515.
10) 3-Oxooctanoyl-[acp] => (3R)-3-Hydroxyoctanoyl-[acyl-carrier protein]. (3R)-3-Hydroxyoctanoyl-[acyl-carrier protein] + NADP+ <=> 3-Oxooctanoyl-[acp] + NADPH + H+ (R04536, EC 1.1.1.100). Catalysed by 3-oxoacyl-[acyl-carrier protein] reductase: AB9L18_04970, AB9L18_11105, fabG.
11) (3R)-3-Hydroxyoctanoyl-[acyl-carrier protein] => trans-Oct-2-enoyl-[acp]. (3R)-3-Hydroxyoctanoyl-[acyl-carrier protein] <=> trans-Oct-2-enoyl-[acp] + H2O (R04537, EC 4.2.1.59). Catalysed by 3-hydroxyacyl-[acyl-carrier protein] dehydratase / trans-2-decenoyl-[acyl-carrier protein] isomerase: fabA; 3-hydroxyacyl-[acyl-carrier-protein] dehydratase: fabZ.
12) trans-Oct-2-enoyl-[acp] => Octanoyl-[acp]. Octanoyl-[acp] + NAD+ <=> trans-Oct-2-enoyl-[acp] + NADH + H+ (R04958, EC 1.3.1.9). Catalysed by enoyl-[acyl-carrier protein] reductase / trans-2-enoyl-CoA reductase (NAD+): fabV.
13) Octanoyl-[acp] + Malonyl-[acyl-carrier protein] => 3-Oxodecanoyl-[acp]. Octanoyl-[acp] + Malonyl-[acyl-carrier protein] <=> 3-Oxodecanoyl-[acp] + CO2 + Acyl-carrier protein (R04960, EC 2.3.1.179). Catalysed by 3-oxoacyl-[acyl-carrier-protein] synthase II: AB9L18_00515.
14) 3-Oxodecanoyl-[acp] => (3R)-3-Hydroxydecanoyl-[acyl-carrier protein]. (3R)-3-Hydroxydecanoyl-[acyl-carrier protein] + NADP+ <=> 3-Oxodecanoyl-[acp] + NADPH (R04534, EC 1.1.1.100). Catalysed by 3-oxoacyl-[acyl-carrier protein] reductase: AB9L18_04970, AB9L18_11105, fabG.
15) (3R)-3-Hydroxydecanoyl-[acyl-carrier protein] => trans-Dec-2-enoyl-[acp]. (3R)-3-Hydroxydecanoyl-[acyl-carrier protein] <=> trans-Dec-2-enoyl-[acp] + H2O (R04535, EC 4.2.1.59). Catalysed by 3-hydroxyacyl-[acyl-carrier protein] dehydratase / trans-2-decenoyl-[acyl-carrier protein] isomerase: fabA; 3-hydroxyacyl-[acyl-carrier-protein] dehydratase: fabZ.
16) trans-Dec-2-enoyl-[acp] => Decanoyl-[acp]. Decanoyl-[acp] + NAD+ <=> trans-Dec-2-enoyl-[acp] + NADH + H+ (R04961, EC 1.3.1.9). Catalysed by enoyl-[acyl-carrier protein] reductase / trans-2-enoyl-CoA reductase (NAD+): fabV.
17) Decanoyl-[acp] + Malonyl-[acyl-carrier protein] => 3-Oxododecanoyl-[acp]. Decanoyl-[acp] + Malonyl-[acyl-carrier protein] <=> 3-Oxododecanoyl-[acp] + CO2 + Acyl-carrier protein (R04963, EC 2.3.1.179). Catalysed by 3-oxoacyl-[acyl-carrier-protein] synthase II: AB9L18_00515.
18) 3-Oxododecanoyl-[acp] => (3R)-3-Hydroxydodecanoyl-[acyl-carrier protein]. (3R)-3-Hydroxydodecanoyl-[acyl-carrier protein] + NADP+ <=> 3-Oxododecanoyl-[acp] + NADPH + H+ (R04964, EC 1.1.1.100). Catalysed by 3-oxoacyl-[acyl-carrier protein] reductase: AB9L18_04970, AB9L18_11105, fabG.
19) (3R)-3-Hydroxydodecanoyl-[acyl-carrier protein] => trans-Dodec-2-enoyl-[acp]. (3R)-3-Hydroxydodecanoyl-[acyl-carrier protein] <=> trans-Dodec-2-enoyl-[acp] + H2O (R04965, EC 4.2.1.59). Catalysed by 3-hydroxyacyl-[acyl-carrier protein] dehydratase / trans-2-decenoyl-[acyl-carrier protein] isomerase: fabA; 3-hydroxyacyl-[acyl-carrier-protein] dehydratase: fabZ.
20) trans-Dodec-2-enoyl-[acp] => Dodecanoyl-[acyl-carrier protein]. Dodecanoyl-[acyl-carrier protein] + NAD+ <=> trans-Dodec-2-enoyl-[acp] + NADH + H+ (R04724, EC 1.3.1.9). Catalysed by enoyl-[acyl-carrier protein] reductase / trans-2-enoyl-CoA reductase (NAD+): fabV.
21) Dodecanoyl-[acyl-carrier protein] + Malonyl-[acyl-carrier protein] => 3-Oxotetradecanoyl-[acp]. Dodecanoyl-[acyl-carrier protein] + Malonyl-[acyl-carrier protein] <=> 3-Oxotetradecanoyl-[acp] + CO2 + Acyl-carrier protein (R04726, EC 2.3.1.179). Catalysed by 3-oxoacyl-[acyl-carrier-protein] synthase II: AB9L18_00515.
22) 3-Oxotetradecanoyl-[acp] => (3R)-3-Hydroxytetradecanoyl-[acyl-carrier protein]. (3R)-3-Hydroxytetradecanoyl-[acyl-carrier protein] + NADP+ <=> 3-Oxotetradecanoyl-[acp] + NADPH + H+ (R04566, EC 1.1.1.100). Catalysed by 3-oxoacyl-[acyl-carrier protein] reductase: AB9L18_04970, AB9L18_11105, fabG.
23) (3R)-3-Hydroxytetradecanoyl-[acyl-carrier protein] => trans-Tetradec-2-enoyl-[acp]. (3R)-3-Hydroxytetradecanoyl-[acyl-carrier protein] <=> trans-Tetradec-2-enoyl-[acp] + H2O (R04568, EC 4.2.1.59). Catalysed by 3-hydroxyacyl-[acyl-carrier protein] dehydratase / trans-2-decenoyl-[acyl-carrier protein] isomerase: fabA; 3-hydroxyacyl-[acyl-carrier-protein] dehydratase: fabZ.
24) trans-Tetradec-2-enoyl-[acp] => Tetradecanoyl-[acp]. Tetradecanoyl-[acp] + NAD+ <=> trans-Tetradec-2-enoyl-[acp] + NADH + H+ (R04966, EC 1.3.1.9). Catalysed by enoyl-[acyl-carrier protein] reductase / trans-2-enoyl-CoA reductase (NAD+): fabV.
25) Tetradecanoyl-[acp] + Malonyl-[acyl-carrier protein] => 3-Oxohexadecanoyl-[acp]. Tetradecanoyl-[acp] + Malonyl-[acyl-carrier protein] <=> 3-Oxohexadecanoyl-[acp] + CO2 + Acyl-carrier protein (R04968, EC 2.3.1.179). Catalysed by 3-oxoacyl-[acyl-carrier-protein] synthase II: AB9L18_00515.
26) 3-Oxohexadecanoyl-[acp] => (3R)-3-Hydroxypalmitoyl-[acyl-carrier protein]. (3R)-3-Hydroxypalmitoyl-[acyl-carrier protein] + NADP+ <=> 3-Oxohexadecanoyl-[acp] + NADPH + H+ (R04543, EC 1.1.1.100). Catalysed by 3-oxoacyl-[acyl-carrier protein] reductase: AB9L18_04970, AB9L18_11105, fabG.
27) (3R)-3-Hydroxypalmitoyl-[acyl-carrier protein] => trans-Hexadec-2-enoyl-[acp]. (3R)-3-Hydroxypalmitoyl-[acyl-carrier protein] <=> trans-Hexadec-2-enoyl-[acp] + H2O (R04544, EC 4.2.1.59). Catalysed by 3-hydroxyacyl-[acyl-carrier protein] dehydratase / trans-2-decenoyl-[acyl-carrier protein] isomerase: fabA; 3-hydroxyacyl-[acyl-carrier-protein] dehydratase: fabZ.
28) trans-Hexadec-2-enoyl-[acp] => Hexadecanoyl-[acp]. Hexadecanoyl-[acp] + NAD+ <=> trans-Hexadec-2-enoyl-[acp] + NADH + H+ (R04969, EC 1.3.1.9). Catalysed by enoyl-[acyl-carrier protein] reductase / trans-2-enoyl-CoA reductase (NAD+): fabV.

[Reaction sequence 2 (genes listed for only part of it)]
1) Palmitoyl-CoA => trans-Hexadec-2-enoyl-CoA. Reaction R01279.
2) trans-Hexadec-2-enoyl-CoA <=> (S)-3-Hydroxyhexadecanoyl-CoA. (S)-3-Hydroxyhexadecanoyl-CoA <=> trans-Hexadec-2-enoyl-CoA + H2O (R04738, EC 4.2.1.17). Catalysed by 3-hydroxyacyl-CoA dehydrogenase / enoyl-CoA hydratase / 3-hydroxybutyryl-CoA epimerase: AB9L18_05410.
3) (S)-3-Hydroxyhexadecanoyl-CoA <=> 3-Oxopalmitoyl-CoA. (S)-3-Hydroxyhexadecanoyl-CoA + NAD+ <=> 3-Oxopalmitoyl-CoA + NADH + H+ (R04737, EC 1.1.1.35). Catalysed by 3-hydroxyacyl-CoA dehydrogenase / enoyl-CoA hydratase / 3-hydroxybutyryl-CoA epimerase: AB9L18_05410.
4) 3-Oxopalmitoyl-CoA <=> Tetradecanoyl-CoA + Acetyl-CoA. Reaction R03991.
5) Tetradecanoyl-CoA => trans-Tetradec-2-enoyl-CoA. Reaction R03990.
6) trans-Tetradec-2-enoyl-CoA <=> (S)-3-Hydroxytetradecanoyl-CoA. (S)-3-Hydroxytetradecanoyl-CoA <=> trans-Tetradec-2-enoyl-CoA + H2O (R04740, EC 4.2.1.17). Catalysed by 3-hydroxyacyl-CoA dehydrogenase / enoyl-CoA hydratase / 3-hydroxybutyryl-CoA epimerase: AB9L18_05410.
7) (S)-3-Hydroxytetradecanoyl-CoA <=> 3-Oxotetradecanoyl-CoA. (S)-3-Hydroxytetradecanoyl-CoA + NAD+ <=> 3-Oxotetradecanoyl-CoA + NADH (R04739, EC 1.1.1.35). Catalysed by 3-hydroxyacyl-CoA dehydrogenase / enoyl-CoA hydratase / 3-hydroxybutyryl-CoA epimerase: AB9L18_05410.
8) 3-Oxotetradecanoyl-CoA <=> Lauroyl-CoA + Acetyl-CoA. Reaction R03858.
9) Lauroyl-CoA => 2-trans-Dodecenoyl-CoA. Reaction R03857.
10) 2-trans-Dodecenoyl-CoA <=> (S)-3-Hydroxydodecanoyl-CoA. (S)-3-Hydroxydodecanoyl-CoA <=> 2-trans-Dodecenoyl-CoA + H2O (R04170, EC 4.2.1.17). Catalysed by 3-hydroxyacyl-CoA dehydrogenase / enoyl-CoA hydratase / 3-hydroxybutyryl-CoA epimerase: AB9L18_05410.
11) (S)-3-Hydroxydodecanoyl-CoA <=> 3-Oxododecanoyl-CoA. (S)-3-Hydroxydodecanoyl-CoA + NAD+ <=> 3-Oxododecanoyl-CoA + NADH + H+ (R04741, EC 1.1.1.35). Catalysed by 3-hydroxyacyl-CoA dehydrogenase / enoyl-CoA hydratase / 3-hydroxybutyryl-CoA epimerase: AB9L18_05410.
12) 3-Oxododecanoyl-CoA <=> Decanoyl-CoA + Acetyl-CoA. Reaction R04742.
13) Decanoyl-CoA => trans-Dec-2-enoyl-CoA. Reaction R04754.
14) trans-Dec-2-enoyl-CoA <=> (S)-Hydroxydecanoyl-CoA. (S)-Hydroxydecanoyl-CoA <=> trans-Dec-2-enoyl-CoA + H2O (R04744, EC 4.2.1.17). Catalysed by 3-hydroxyacyl-CoA dehydrogenase / enoyl-CoA hydratase / 3-hydroxybutyryl-CoA epimerase: AB9L18_05410.
15) (S)-Hydroxydecanoyl-CoA <=> 3-Oxodecanoyl-CoA. Reaction R04743.
16) 3-Oxodecanoyl-CoA <=> Octanoyl-CoA + Acetyl-CoA. Reaction R03778.
17) Octanoyl-CoA => trans-Oct-2-enoyl-CoA. Reaction R03777.
18) trans-Oct-2-enoyl-CoA <=> (S)-3-Hydroxyoctanoyl-CoA. (S)-3-Hydroxyoctanoyl-CoA <=> trans-Oct-2-enoyl-CoA + H2O (R04746, EC 4.2.1.17). Catalysed by 3-hydroxyacyl-CoA dehydrogenase / enoyl-CoA hydratase / 3-hydroxybutyryl-CoA epimerase: AB9L18_05410.
19) (S)-3-Hydroxyoctanoyl-CoA <=> 3-Oxooctanoyl-CoA. (S)-3-Hydroxyoctanoyl-CoA + NAD+ <=> 3-Oxooctanoyl-CoA + NADH + H+ (R04745, EC 1.1.1.35). Catalysed by 3-hydroxyacyl-CoA dehydrogenase / enoyl-CoA hydratase / 3-hydroxybutyryl-CoA epimerase: AB9L18_05410.
20) 3-Oxooctanoyl-CoA <=> Hexanoyl-CoA + Acetyl-CoA. Reaction R04747.
21) Hexanoyl-CoA => trans-Hex-2-enoyl-CoA. Reaction R04751.
22) trans-Hex-2-enoyl-CoA <=> (S)-Hydroxyhexanoyl-CoA. (S)-Hydroxyhexanoyl-CoA <=> trans-Hex-2-enoyl-CoA + H2O (R04749, EC 4.2.1.17). Catalysed by 3-hydroxyacyl-CoA dehydrogenase / enoyl-CoA hydratase / 3-hydroxybutyryl-CoA epimerase: AB9L18_05410.
23) (S)-Hydroxyhexanoyl-CoA <=> 3-Oxohexanoyl-CoA. (S)-Hydroxyhexanoyl-CoA + NAD+ <=> 3-Oxohexanoyl-CoA + NADH + H+ (R04748, EC 1.1.1.35). Catalysed by 3-hydroxyacyl-CoA dehydrogenase / enoyl-CoA hydratase / 3-hydroxybutyryl-CoA epimerase: AB9L18_05410.
24) 3-Oxohexanoyl-CoA <=> Butanoyl-CoA + Acetyl-CoA. Acetyl-CoA + Butanoyl-CoA <=> CoA + 3-Oxohexanoyl-CoA (R01177, EC 2.3.1.9). Catalysed by acetyl-CoA C-acetyltransferase: AB9L18_05550.
25) Butanoyl-CoA <=> Crotonoyl-CoA. Reaction R01175.
26) Crotonoyl-CoA <=> (S)-3-Hydroxybutanoyl-CoA. (S)-3-Hydroxybutanoyl-CoA <=> Crotonoyl-CoA + H2O (R03026, EC 4.2.1.17). Catalysed by 3-hydroxyacyl-CoA dehydrogenase / enoyl-CoA hydratase / 3-hydroxybutyryl-CoA epimerase: AB9L18_05410.
27) (S)-3-Hydroxybutanoyl-CoA <=> Acetoacetyl-CoA. (S)-3-Hydroxybutanoyl-CoA + NAD+ <=> Acetoacetyl-CoA + NADH + H+ (R01975, EC 1.1.1.35). Catalysed by 3-hydroxyacyl-CoA dehydrogenase / enoyl-CoA hydratase / 3-hydroxybutyryl-CoA epimerase: AB9L18_05410.
28) Acetoacetyl-CoA <=> Acetyl-CoA. 2 Acetyl-CoA <=> CoA + Acetoacetyl-CoA (R00238, EC 2.3.1.9). Catalysed by acetyl-CoA C-acetyltransferase: AB9L18_05550.

[Reaction sequence 3 (genes listed for only part of it)]
1) Acetyl-CoA => Malonyl-CoA. ATP + Acetyl-CoA + HCO3- <=> ADP + Orthophosphate + Malonyl-CoA (R00742, EC 6.4.1.2). Catalysed by acetyl-CoA carboxylase, biotin carboxylase subunit: accC (AB9L18_02035); acetyl-CoA carboxylase carboxyl transferase subunit alpha: AB9L18_13970; acetyl-CoA carboxylase carboxyl transferase subunit beta: accD (AB9L18_06220); acetyl-CoA carboxylase biotin carboxyl carrier protein: accB (AB9L18_02040).
2) Malonyl-CoA => Malonyl-[acyl-carrier protein]. Malonyl-CoA + Acyl-carrier protein <=> CoA + Malonyl-[acyl-carrier protein] (R01626, EC 2.3.1.39). Catalysed by [acyl-carrier-protein] S-malonyltransferase: mdcH (AB9L18_14925), fabD (AB9L18_15825).
3) From the substrate of step 1: Acetyl-CoA => Acetyl-[acyl-carrier protein]. Reaction R01624.
4) Acetyl-[acyl-carrier protein] + Malonyl-[acyl-carrier protein] => Acetoacetyl-[acp]. Reaction R04355 (AB9L18_00515), as in step 1 of reaction sequence 1.

[Further reactions]
Hexadecanoyl-[acp] => 3-Oxostearoyl-[acp]. Hexadecanoyl-[acp] + Malonyl-[acyl-carrier protein] <=> 3-Oxostearoyl-[acp] + Acyl-carrier protein + CO2 (R07762, EC 2.3.1.179). Catalysed by 3-oxoacyl-[acyl-carrier-protein] synthase II: AB9L18_00515.
3-Oxostearoyl-[acp] => (3R)-3-Hydroxyoctadecanoyl-[acyl-carrier protein]. 3-Oxostearoyl-[acp] + NADPH + H+ <=> (3R)-3-Hydroxyoctadecanoyl-[acyl-carrier protein] + NADP+ (R07763, EC 1.1.1.100). Catalysed by 3-oxoacyl-[acyl-carrier protein] reductase: AB9L18_04970, AB9L18_11105, fabG.
(3R)-3-Hydroxyoctadecanoyl-[acyl-carrier protein] => (2E)-Octadecenoyl-[acp]. (3R)-3-Hydroxyoctadecanoyl-[acyl-carrier protein] <=> (2E)-Octadecenoyl-[acp] + H2O (R07764, EC 2.3.1.-, 4.2.1.-). Catalysed by 3-hydroxyacyl-[acyl-carrier-protein] dehydratase: fabZ.

Name of this pathway: Fatty acid metabolism - Stenotrophomonas lactitubi
KEGG pathway slab01212
Class: Pathway map

[Modules complete in this genome]
Fatty acid biosynthesis, elongation (M00083)
beta-Oxidation (M00087)
